2,3-Dihydroxybenzoate Biosynthesis (SMP0365566, PW371422)

Organism: Escherichia coli ED1a
Category: Metabolite Pathway / Metabolic
Propagated by homology from SMP0000774

Summary:
2,3-Dihydroxybenzoate, also known as 2-pyrochatechuic acid or hypogallic acid, is a phenol compound found in bacteria that can be a component of siderophores. These are compounds that strongly bind iron molecules and allow them to be taken up and used by the bacteria in cases of iron scarcity. An example of a siderophore in E. coli is enterobactin, which can be produced from 2,3-dihydroxybenzoate as part of the enterobactin biosynthesis pathway. In this pathway, chorismate, which is the product of the chorismate biosynthesis pathway, is converted to isochorismate in a reaction catalyzed by isochorismate synthase. Following this, a water molecule is added to isochorismate by isochorismatase, which then removes a pyruvic acid molecule as a byproduct, and forms (2S, 3S)-2,3-dihydroxy-2,3-dihydrobenzoate. Finally, 2,3-dihydro-2,3-dihydroxybenzoate dehydrogenase catalyzes the dehydrogenation of (2S, 3S)-2,3-dihydroxy-2,3-dihydrobenzoate into 2-pyrocatechuric acid (2,3-dihydroxybenzoate), using NAD as a cofactor. 2-Pyrocatechuric acid can then be used as a part of the enterobactin biosynthesis pathway, or it can be converted to 2-carboxymuconate by blue copper oxidase cueO.

References:
PMID 8202364, PMID 9278503, PMID 16738553, PMID 2521621, PMID 2521622, PMID 21166461, PMID 2139796, PMID 2536681, PMID 8655506, PMID 9795253